Citrate cycle (TCA cycle) in Prosthecochloris vibrioformis (strain DSM 265)
Subsystem of Path2Models BMID000000140737, a genome-scale metabolic model of Prosthecochloris vibrioformis (strain DSM 265). It holds 26 reactions and 33 genes.
The model assigns no subsystems; reactions are grouped by the KEGG pathway of their KEGG reaction, so a group may be only a fragment of its pathway. Arrows are two-way because the pipeline did not curate directions.

- H(+) + oxalatosuccinate(3-) <=> CO(2) + 2-oxoglutarate in the intracellular. oxalosuccinate carboxy-lyase (2-oxoglutarate-forming) (EC 1.1.1.41, 1.1.1.42, 4.1.1.-), encoded by Cvib_0507 or MetaCyc_GHNQ_518_MONOMER.
- 2 H(+) + CO(2) + 2 reduced ferredoxin + succinyl-CoA(5-) <=> CoA + 2 oxidized ferredoxin + 2-oxoglutarate in the intracellular. 2-oxoglutarate:ferredoxin oxidoreductase (decarboxylating) (EC 1.2.7.3), encoded by Cvib_1597 or Cvib_1598 or Cvib_1060.
- NAD(+) + isocitrate(3-) <=> NADH(2-) + CO(2) + 2-oxoglutarate in the intracellular. Isocitrate:NAD+ oxidoreductase (decarboxylating) (EC 1.1.1.286, 1.1.1.41), encoded by Cvib_0507.
- 2 H(+) + 2-oxoglutarate + Thiamine diphosphate <=> CO(2) + 3-Carboxy-1-hydroxypropyl-ThPP in the intracellular. R00621 (EC 1.2.4.2), encoded by Cvib_1060 or Cvib_1597 or Cvib_1598.
- [Dihydrolipoyllysine-residue succinyltransferase] S-succinyldihydrolipoyllysine + Thiamine diphosphate <=> 3-Carboxy-1-hydroxypropyl-ThPP + Enzyme N6-(lipoyl)lysine in the intracellular. R03316 (EC 1.2.4.2), encoded by Cvib_1060 or Cvib_1597 or Cvib_1598.
- H(+) + NADH(2-) + Enzyme N6-(lipoyl)lysine <=> dihydrolipoylprotein + NAD(+) in the intracellular. enzyme N6-(dihydrolipoyl)lysine:NAD+ oxidoreductase (EC 1.8.1.4), encoded by Cvib_1060 or Cvib_1597 or Cvib_1598.
- dihydrolipoylprotein + succinyl-CoA(5-) <=> CoA + [Dihydrolipoyllysine-residue succinyltransferase] S-succinyldihydrolipoyllysine in the intracellular. succinyl-CoA:enzyme N6-(dihydrolipoyl)lysine S-succinyltransferase (EC 2.3.1.61), encoded by Cvib_1060 or Cvib_1597 or Cvib_1598.
- dihydrolipoylprotein + acetyl-CoA(4-) <=> CoA + [Dihydrolipoyllysine-residue acetyltransferase] S-acetyldihydrolipoyllysine in the intracellular. acetyl-CoA:enzyme N6-(dihydrolipoyl)lysine S-acetyltransferase (EC 2.3.1.12), encoded by Cvib_1060.
- H(+) + [Dihydrolipoyllysine-residue acetyltransferase] S-acetyldihydrolipoyllysine + Thiamine diphosphate <=> 2-Hydroxyethyl-ThPP + Enzyme N6-(lipoyl)lysine in the intracellular. R03270 (EC 1.2.4.1), encoded by Cvib_1060.
- H(+) + H(+) + pyruvate + Thiamine diphosphate <=> CO(2) + 2-Hydroxyethyl-ThPP in the intracellular. pyruvate:thiamin diphosphate acetaldehydetransferase (decarboxylating) (EC 1.2.4.1, 2.2.1.6, 4.1.1.1), encoded by Cvib_1170 or Cvib_1171 or Cvib_1060.
- H(+) + oxaloacetate + GTP <=> CO(2) + GDP(2-) + phosphoenolpyruvate in the intracellular. GTP:oxaloacetate carboxy-lyase (adding GTP;phosphoenolpyruvate-forming) (EC 4.1.1.32), encoded by Cvib_0027 or MetaCyc_GHNQ_28_MONOMER.
- H(+) + CO(2) + phosphoenolpyruvate + IDP <=> ITP(3-) + oxaloacetate in the intracellular. ITP:oxaloacetate carboxy-lyase (adding ITP; phosphoenolpyruvate-forming) (EC 4.1.1.32, 4.1.1.49), encoded by Cvib_0027.
- H(+) + phosphate + IDP + succinyl-CoA(5-) <=> CoA + succinate(2-) + ITP(3-) in the intracellular. Succinate:CoA ligase (IDP-forming) (EC 6.2.1.4), encoded by Cvib_0553 or Cvib_1529.
- ADP + phosphate + succinyl-CoA(5-) <=> CoA + succinate(2-) + ATP in the intracellular. Succinate:CoA ligase (ADP-forming) (EC 6.2.1.4, 6.2.1.5), encoded by Cvib_0553 or Cvib_1529.
- H(+) + CoA + succinate(2-) + GTP <=> GDP(2-) + phosphate + succinyl-CoA(5-) in the intracellular. Succinate:CoA ligase (GDP-forming) (EC 6.2.1.4), encoded by Cvib_0553 or Cvib_1529.
- succinate(2-) + Ubiquinone <=> Ubiquinol + fumarate(2-) in the intracellular. Succinate:ubiquinone oxidoreductase (EC 1.3.5.1), encoded by Cvib_1636 or Cvib_1637 or Cvib_1638 or Cvib_1721 or Cvib_1722 or Cvib_1723.
- H2O + fumarate(2-) <=> (S)-malate in the intracellular. (S)-malate hydro-lyase (fumarate-forming) (EC 4.2.1.2), encoded by Cvib_1020 or MetaCyc_GHNQ_1038_MONOMER.
- H(+) + NADH(2-) + oxaloacetate <=> NAD(+) + (S)-malate in the intracellular. (S)-malate:NAD+ oxidoreductase (EC 1.1.1.299, 1.1.1.37, 1.1.1.38), encoded by Cvib_1331 or MetaCyc_GHNQ_1369_MONOMER.
- CoA + citrate + ATP <=> acetyl-CoA(4-) + oxaloacetate + ADP + phosphate in the intracellular. acetyl-CoA:oxaloacetate C-acetyltransferase [(pro-S)-carboxymethyl-forming, ADP-phosphorylating] (EC 2.3.3.8, 4.1.3.6), encoded by Cvib_0866 or Cvib_0867 or Cvib_0401 or MetaCyc_GHNQ_883_MONOMER or MetaCyc_GHNQ_884_MONOMER.
- H2O + acetyl-CoA(4-) + oxaloacetate <=> H(+) + CoA + citrate in the intracellular. acetyl-CoA:oxaloacetate C-acetyltransferase (thioester-hydrolysing) (EC 2.3.3.1, 2.3.3.3, 4.1.3.7), encoded by Cvib_0401 or Cvib_0866 or Cvib_0867 or MetaCyc_GHNQ_411_MONOMER.
- H2O + cis-aconitate(3-) <=> citrate in the intracellular. citrate hydro-lyase (cis-aconitate-forming) (EC 4.2.1.3, 4.2.1.4), encoded by Cvib_0598 or MetaCyc_GHNQ_612_MONOMER.
- H(+) + CO(2) + reduced ferredoxin + acetyl-CoA(4-) <=> CoA + oxidized ferredoxin + pyruvate in the intracellular. pyruvate:ferredoxin 2-oxidoreductase (CoA-acetylating) (EC 1.2.7.-, 1.2.7.1), encoded by Cvib_1407 or Cvib_1060.
- pyruvate + ATP + bicarbonate <=> H(+) + oxaloacetate + ADP + phosphate in the intracellular. Pyruvate:carbon-dioxide ligase (ADP-forming) (EC 6.4.1.1), encoded by Cvib_1018 or Cvib_1017 or Cvib_1251.
- CO(2) + ADP + phosphoenolpyruvate <=> ATP + oxaloacetate in the intracellular. ATP:oxaloacetate carboxy-lyase (transphosphorylating;phosphoenolpyruvate-forming) (EC 4.1.1.49), encoded by Cvib_0027.
- H(+) + oxalatosuccinate(3-) + NADPH <=> NADP(+) + isocitrate(3-) in the intracellular. Isocitrate:NADP+ oxidoreductase (EC 1.1.1.42), encoded by Cvib_0507.
- H2O + cis-aconitate(3-) <=> isocitrate(3-) in the intracellular. isocitrate hydro-lyase (cis-aconitate-forming) (EC 4.2.1.3), encoded by Cvib_0598.